Tryptophan metabolism - Campylobacter jejuni subsp. jejuni 35925B2
KEGG pathway cjq00380
Organism: Campylobacter jejuni subsp. jejuni 35925B2 (Prokaryotes > Bacteria > Campylobacterota > Campylobacter)
Projected from a reference pathway through KEGG orthologs, so not all of it need apply to this organism.
Class: Metabolism > Amino acid metabolism

## Reactions
  3-Hydroxyanthranilate => Cinnavalininate. 2 3-Hydroxyanthranilate + 4 Oxygen <=> Cinnavalininate + 2 Superoxide + 2 Hydrogen peroxide + 2 H+ (R02670, EC 1.11.1.6). Catalysed by catalase: katA (UC78_1331).
  3-Indoleacetonitrile => Indole-3-acetate. 3-Indoleacetonitrile + 2 H2O <=> Indole-3-acetate + Ammonia (R03093, EC 3.5.5.1). Catalysed by nitrilase: UC78_1013.
